(bigg2-clos)-(iHN637).seqplus (SystemsBioinformatics/metadraft): Phenylalanine, tyrosine and tryptophan biosynthesis
Organism: an organism or community that the file does not name
15 reactions and 17 genes.

- D-Erythrose 4-phosphate + H2O + Phosphoenolpyruvate => 2-Dehydro-3-deoxy-D-arabino-heptonate 7-phosphate + Phosphate in the cytosol. 3-deoxy-D-arabino-heptulosonate 7-phosphate synthetase (EC 2.5.1.54), encoded by CLJU_RS07240 or CLJU_RS14395.
- 2-Dehydro-3-deoxy-D-arabino-heptonate 7-phosphate => Phosphate + 3-Dehydroquinate in the cytosol. 3-dehydroquinate synthase (EC 4.2.3.4), encoded by CLJU_RS14385.
- 3-Dehydroquinate <=> H2O + 3-Dehydroshikimate in the cytosol. 3-dehydroquinate dehydratase, irreversible (EC 4.2.1.10), encoded by CLJU_RS14190.
- NADPH + H+ + 3-Dehydroshikimate <=> NADP+ + Shikimate in the cytosol. Shikimate dehydrogenase (EC 1.1.1.25, 1.1.1.282), encoded by CLJU_RS14185 or CLJU_RS14365.
- ATP + Shikimate => ADP + H+ + Shikimate 5-phosphate in the cytosol. Shikimate kinase (EC 2.7.1.71), encoded by CLJU_RS14360.
- Phosphoenolpyruvate + Shikimate 5-phosphate <=> 5-O-(1-Carboxyvinyl)-3-phosphoshikimate + Phosphate in the cytosol. 3-phosphoshikimate 1-carboxyvinyltransferase (EC 2.5.1.19), encoded by CLJU_RS14380.
- 5-O-(1-Carboxyvinyl)-3-phosphoshikimate => Chorismate + Phosphate in the cytosol. Chorismate synthase (EC 4.2.3.5), encoded by CLJU_RS14375.
- Chorismate + L-Glutamine => L-Glutamate + Pyruvate + Anthranilate + H+ in the cytosol. Anthranilate synthase (EC 4.1.3.27), encoded by CLJU_RS07875 and CLJU_RS07880.
- 5-Phospho-alpha-D-ribose 1-diphosphate + Anthranilate => Diphosphate + N-(5-Phospho-D-ribosyl)anthranilate in the cytosol. Anthranilate phosphoribosyltransferase (EC 2.4.2.18), encoded by CLJU_RS07885.
- N-(5-Phospho-D-ribosyl)anthranilate <=> 1-(2-Carboxyphenylamino)-1-deoxy-D-ribulose 5-phosphate in the cytosol. Phosphoribosylanthranilate isomerase (irreversible) (EC 5.3.1.24), encoded by CLJU_RS07895.
- H+ + 1-(2-Carboxyphenylamino)-1-deoxy-D-ribulose 5-phosphate => H2O + C'-(3-Indolyl)-glycerol 3-phosphate + CO2 in the cytosol. Indole-3-glycerol-phosphate synthase (EC 4.1.1.48), encoded by CLJU_RS07890.
- Chorismate => Prephenate in the cytosol. Chorismate mutase (EC 5.4.99.5), encoded by CLJU_RS14395 or CLJU_RS14370.
- H+ + Prephenate => H2O + CO2 + Phenylpyruvate in the cytosol. Prephenate dehydratase (EC 4.2.1.51, 4.2.1.91), encoded by CLJU_RS14370 or CLJU_RS12565.
- Prephenate + NAD+ => NADH + 3-(4-Hydroxyphenyl)pyruvate + CO2 in the cytosol. Prephenate dehydrogenase (EC 1.3.1.12), encoded by CLJU_RS14390.
- Chorismate + Ammonium => Pyruvate + H2O + H+ + Anthranilate in the cytosol. Anthranilate synthase 2 (EC 4.1.3.27), encoded by CLJU_RS07875 and CLJU_RS07880.

Genes: CLJU_RS14380, CLJU_RS14190, CLJU_RS14185, CLJU_RS14365, CLJU_RS07875, CLJU_RS07880, CLJU_RS14395, CLJU_RS14370, CLJU_RS07890, CLJU_RS14360, CLJU_RS12565, CLJU_RS07885, CLJU_RS14375, CLJU_RS14385, CLJU_RS14390, CLJU_RS07240, CLJU_RS07895